One subsystem of AGORA2 Escherichia coli BCE030 MS 09, a genome-scale metabolic model of Escherichia coli BCE030 MS 09, version 2.01: 1157 reactions (part 4 of 6).

689. Glucuronate transport in via proton symport Isosorbide 5-Mononitrate 2-Beta-D-Glucuronide, periplasmatic
   proton [periplasm] + Isosorbide 5-Mononitrate 2-Beta-D-Glucuronide [periplasm] → proton [cytosol] + Isosorbide 5-Mononitrate 2-Beta-D-Glucuronide [cytosol]

690. beta-glucuronidase reaction product export Isosorbide 5-Mononitrate, periplasmatic
   Isosorbide 5-Mononitrate [cytosol] → Isosorbide 5-Mononitrate [periplasm]

691. Isosorbide 5-Mononitrate  diffusion extracellular to periplasm
   Isosorbide 5-Mononitrate [extracellular space] ⇌ Isosorbide 5-Mononitrate [periplasm]

692. Ketoprofen Glucuronide diffusion extracellular to periplasm
   Ketoprofen Glucuronide [extracellular space] ⇌ Ketoprofen Glucuronide [periplasm]

693. Glucuronate transport in via proton symport Ketoprofen Glucuronide, periplasmatic
   proton [periplasm] + Ketoprofen Glucuronide [periplasm] → proton [cytosol] + Ketoprofen Glucuronide [cytosol]

694. beta-glucuronidase reaction product export Ketoprofen (2-(3-Benzoylphenyl)Propionic Acid), periplasmatic
   Ketoprofen (2-(3-Benzoylphenyl)Propionic Acid) [cytosol] → Ketoprofen (2-(3-Benzoylphenyl)Propionic Acid) [periplasm]

695. Ketoprofen (2-(3-Benzoylphenyl)Propionic Acid) diffusion extracellular to periplasm
   Ketoprofen (2-(3-Benzoylphenyl)Propionic Acid) [extracellular space] ⇌ Ketoprofen (2-(3-Benzoylphenyl)Propionic Acid) [periplasm]

696. potassium diffusion extracellular to periplasm
   potassium [extracellular space] ⇌ potassium [periplasm]

697. potassium transport via uniport reversible (facilitated diffusion), periplasmatic
   potassium [periplasm] ⇌ potassium [cytosol]

698. potassium proton antiporter irreversible, periplasmatic
   proton [periplasm] + potassium [cytosol] → proton [cytosol] + potassium [periplasm]

699. Lactulose diffusion extracellular to periplasm
   Lactulose [extracellular space] ⇌ Lactulose [periplasm]

700. Lactulose transport via proton symport, periplasmatic
   proton [periplasm] + Lactulose [periplasm] ⇌ proton [cytosol] + Lactulose [cytosol]

701. D-lactate diffusion extracellular to periplasm
   D-lactate [extracellular space] ⇌ D-lactate [periplasm]

702. D-Lactate Transport via Proton Symport, periplasmatic
   proton [periplasm] + D-lactate [periplasm] ⇌ proton [cytosol] + D-lactate [cytosol]

703. L-lactate diffusion extracellular to periplasm
   L-lactate [extracellular space] ⇌ L-lactate [periplasm]

704. L-Lactate Reversible Transport via Proton Symport, periplasmatic
   proton [periplasm] + L-lactate [periplasm] ⇌ proton [cytosol] + L-lactate [cytosol]

705. Lactose diffusion extracellular to periplasm
   Lactose [extracellular space] ⇌ Lactose [periplasm]

706. lactose transport via ABC system (import), periplasmatic
   ATP [cytosol] + Water [cytosol] + Lactose [periplasm] → ADP [cytosol] + proton [cytosol] + Lactose [cytosol] + hydrogenphosphate [cytosol]

707. Lactose transport via proton symport, periplasmatic
   proton [periplasm] + Lactose [periplasm] ⇌ proton [cytosol] + Lactose [cytosol]

708. L-cysteate(1-) diffusion extracellular to periplasm
   L-cysteate(1-) [extracellular space] ⇌ L-cysteate(1-) [periplasm]

709. L-cysteate transport via ABC system, periplasmatic
   L-cysteate(1-) [periplasm] + ATP [cytosol] + Water [cytosol] → L-cysteate(1-) [cytosol] + ADP [cytosol] + proton [cytosol] + hydrogenphosphate [cytosol]

710. L-leucine diffusion extracellular to periplasm
   L-leucine [extracellular space] ⇌ L-leucine [periplasm]

711. L-leucine transport via ABC system, periplasmatic
   ATP [cytosol] + Water [cytosol] + L-leucine [periplasm] → ADP [cytosol] + proton [cytosol] + L-leucine [cytosol] + hydrogenphosphate [cytosol]

712. L-leucine reversible transport via proton symport, periplasmatic
   proton [periplasm] + L-leucine [periplasm] ⇌ proton [cytosol] + L-leucine [cytosol]

713. beta-glucuronidase reaction product export Losartan-E3174/ losartan-M6, periplasmatic
   Losartan-E3174/ losartan-M6 [cytosol] → Losartan-E3174/ losartan-M6 [periplasm]

714. Losartan-E3174/ losartan-M6 diffusion extracellular to periplasm
   Losartan-E3174/ losartan-M6 [extracellular space] ⇌ Losartan-E3174/ losartan-M6 [periplasm]

715. Losartan-N1-glucuronide diffusion extracellular to periplasm
   Losartan-N1-glucuronide [extracellular space] ⇌ Losartan-N1-glucuronide [periplasm]

716. Glucuronate transport in via proton symport Losartan-N1-glucuronide, periplasmatic
   proton [periplasm] + Losartan-N1-glucuronide [periplasm] → proton [cytosol] + Losartan-N1-glucuronide [cytosol]

717. Losartan-M4 (glucuronide derivative) diffusion extracellular to periplasm
   Losartan-M4 (glucuronide derivative) [extracellular space] ⇌ Losartan-M4 (glucuronide derivative) [periplasm]

718. Glucuronate transport in via proton symport Losartan-M4 (glucuronide derivative), periplasmatic
   proton [periplasm] + Losartan-M4 (glucuronide derivative) [periplasm] → proton [cytosol] + Losartan-M4 (glucuronide derivative) [cytosol]

719. Losartan-N2-glucuronide / Losartan-M7 diffusion extracellular to periplasm
   Losartan-N2-glucuronide / Losartan-M7 [extracellular space] ⇌ Losartan-N2-glucuronide / Losartan-M7 [periplasm]

720. Glucuronate transport in via proton symport Losartan-N2-glucuronide / Losartan-M7, periplasmatic
   proton [periplasm] + Losartan-N2-glucuronide / Losartan-M7 [periplasm] → proton [cytosol] + Losartan-N2-glucuronide / Losartan-M7 [cytosol]

721. beta-glucuronidase reaction product export Losartan, periplasmatic
   Losartan [cytosol] → Losartan [periplasm]

722. Losartan diffusion extracellular to periplasm
   Losartan [extracellular space] ⇌ Losartan [periplasm]

723. Glycodeoxycholic Acid diffusion extracellular to periplasm
   Glycodeoxycholic Acid [extracellular space] ⇌ Glycodeoxycholic Acid [periplasm]

724. Maltohexaose diffusion extracellular to periplasm
   Maltohexaose [extracellular space] ⇌ Maltohexaose [periplasm]

725. maltohexaose transport via ABC system, periplasmatic
   ATP [cytosol] + Water [cytosol] + Maltohexaose [periplasm] → ADP [cytosol] + proton [cytosol] + Maltohexaose [cytosol] + hydrogenphosphate [cytosol]

726. maltotriose diffusion extracellular to periplasm
   maltotriose [extracellular space] ⇌ maltotriose [periplasm]

727. Maltotriose transport via ABC system, periplasmatic, EC 3.6.3
   ATP [cytosol] + Water [cytosol] + maltotriose [periplasm] → ADP [cytosol] + proton [cytosol] + maltotriose [cytosol] + hydrogenphosphate [cytosol]

728. Maltose diffusion extracellular to periplasm
   Maltose [extracellular space] ⇌ Maltose [periplasm]

729. maltose transport via ABC system, periplasmatic, EC 3.6.3.19
   ATP [cytosol] + Water [cytosol] + Maltose [periplasm] → ADP [cytosol] + proton [cytosol] + Maltose [cytosol] + hydrogenphosphate [cytosol]

730. maltose transport via PEP:Pyr PTS, periplasmatic
   Maltose [periplasm] + Phosphoenolpyruvate [cytosol] → Maltose 6-phosphate [cytosol] + Pyruvate [cytosol]

731. (S)-malate(2-) diffusion extracellular to periplasm
   L-malate [extracellular space] ⇌ L-malate [periplasm]

732. Malate transport via proton symport (2 H), periplasmatic
   2 proton [periplasm] + L-malate [periplasm] → 2 proton [cytosol] + L-malate [cytosol]

733. D-Mannose 6-phosphate diffusion extracellular to periplasm
   D-Mannose 6-phosphate [extracellular space] ⇌ D-Mannose 6-phosphate [periplasm]

734. Mannose-6-phosphate transport via phosphate antiport, periplasmatic
   D-Mannose 6-phosphate [periplasm] + 2 hydrogenphosphate [cytosol] → D-Mannose 6-phosphate [cytosol] + 2 hydrogenphosphate [periplasm]

735. mannotriose (beta-1,4) diffusion extracellular to periplasm
   mannotriose (beta-1,4) [extracellular space] ⇌ mannotriose (beta-1,4) [periplasm]

736. mannotriose transport via ABC transporter, periplasmatic
   ATP [cytosol] + Water [cytosol] + mannotriose (beta-1,4) [periplasm] → ADP [cytosol] + proton [cytosol] + mannotriose (beta-1,4) [cytosol] + hydrogenphosphate [cytosol]

737. D-Mannose diffusion extracellular to periplasm
   D-Mannose [extracellular space] ⇌ D-Mannose [periplasm]

738. mannose transport via ABC transporter, periplasmatic
   ATP [cytosol] + Water [cytosol] + D-Mannose [periplasm] → ADP [cytosol] + proton [cytosol] + D-Mannose [cytosol] + hydrogenphosphate [cytosol]

739. D-mannose transport via PEP:Pyr PTS, periplasmatic
   D-Mannose [periplasm] + Phosphoenolpyruvate [cytosol] → D-Mannose 6-phosphate [cytosol] + Pyruvate [cytosol]

740. Midazolam-Glucuronide diffusion extracellular to periplasm
   Midazolam-Glucuronide [extracellular space] ⇌ Midazolam-Glucuronide [periplasm]

741. Glucuronate transport in via proton symport Midazolam-glucuronide, periplasmatic
   proton [periplasm] + Midazolam-Glucuronide [periplasm] → proton [cytosol] + Midazolam-Glucuronide [cytosol]

742. Midazolam Glucuronide diffusion extracellular to periplasm
   Midazolam Glucuronide [extracellular space] ⇌ Midazolam Glucuronide [periplasm]

743. Glucuronate transport in via proton symport Midazolam Glucuronide, periplasmatic
   proton [periplasm] + Midazolam Glucuronide [periplasm] → proton [cytosol] + Midazolam Glucuronide [cytosol]

744. beta-glucuronidase reaction product export Midazolam, periplasmatic
   Midazolam [cytosol] → Midazolam [periplasm]

745. Midazolam diffusion extracellular to periplasm
   Midazolam [extracellular space] ⇌ Midazolam [periplasm]

746. Melibiose diffusion extracellular to periplasm
   Melibiose [extracellular space] ⇌ Melibiose [periplasm]

747. Melibiose transport in via symport, reversible, periplasmatic
   proton [periplasm] + Melibiose [periplasm] ⇌ proton [cytosol] + Melibiose [cytosol]

748. methanol diffusion extracellular to periplasm
   methanol [extracellular space] ⇌ methanol [periplasm]

749. Methanol Diffusion, periplasmatic
   methanol [periplasm] ⇌ methanol [cytosol]

750. L-methionyl-L-alanine diffusion extracellular to periplasm
   L-methionyl-L-alanine [extracellular space] ⇌ L-methionyl-L-alanine [periplasm]

751. L-methionyl-L-alanine transport via ABC system, periplasmatic
   ATP [cytosol] + Water [cytosol] + L-methionyl-L-alanine [periplasm] → ADP [cytosol] + proton [cytosol] + L-methionyl-L-alanine [cytosol] + hydrogenphosphate [cytosol]

752. L-methionine-R-sulfoxide diffusion extracellular to periplasm
   L-methionine-R-sulfoxide [extracellular space] ⇌ L-methionine-R-sulfoxide [periplasm]

753. L-methionine R-oxide transport via ABC system, periplasmatic
   ATP [cytosol] + Water [cytosol] + L-methionine-R-sulfoxide [periplasm] → ADP [cytosol] + proton [cytosol] + L-methionine-R-sulfoxide [cytosol] + hydrogenphosphate [cytosol]

754. L-Methionine Sulfoxide diffusion extracellular to periplasm
   L-Methionine Sulfoxide [extracellular space] ⇌ L-Methionine Sulfoxide [periplasm]

755. L-methionine S-oxide transport via ABC system, periplasmatic
   ATP [cytosol] + Water [cytosol] + L-Methionine Sulfoxide [periplasm] → ADP [cytosol] + proton [cytosol] + L-Methionine Sulfoxide [cytosol] + hydrogenphosphate [cytosol]

756. D-Methionine diffusion extracellular to periplasm
   D-Methionine [extracellular space] ⇌ D-Methionine [periplasm]

757. D-methionine transport via ABC system, periplasmatic
   ATP [cytosol] + Water [cytosol] + D-Methionine [periplasm] → ADP [cytosol] + proton [cytosol] + D-Methionine [cytosol] + hydrogenphosphate [cytosol]

758. L-methionine diffusion extracellular to periplasm
   L-methionine [extracellular space] ⇌ L-methionine [periplasm]

759. L-methionine transport via ABC system, periplasmatic
   ATP [cytosol] + Water [cytosol] + L-methionine [periplasm] → ADP [cytosol] + proton [cytosol] + L-methionine [cytosol] + hydrogenphosphate [cytosol]

760. magnesium diffusion extracellular to periplasm
   magnesium [extracellular space] ⇌ magnesium [periplasm]

761. magnesium transport via ABC system, periplasmatic
   ATP [cytosol] + Water [cytosol] + magnesium [periplasm] → ADP [cytosol] + proton [cytosol] + magnesium [cytosol] + hydrogenphosphate [cytosol]

762. magnesium transport in/out via permease (no H+), periplasmatic
   magnesium [cytosol] ⇌ magnesium [periplasm]

763. Misonidazole Glucuronide diffusion extracellular to periplasm
   Misonidazole Glucuronide [extracellular space] ⇌ Misonidazole Glucuronide [periplasm]

764. Glucuronate transport in via proton symport Misonidazole Glucuronide, periplasmatic
   proton [periplasm] + Misonidazole Glucuronide [periplasm] → proton [cytosol] + Misonidazole Glucuronide [cytosol]

765. beta-glucuronidase reaction product export Misonidazole, periplasmatic
   Misonidazole [cytosol] → Misonidazole [periplasm]

766. Misonidazole diffusion extracellular to periplasm
   Misonidazole [extracellular space] ⇌ Misonidazole [periplasm]

767. Menaquinone Secretion/ Uptake (Menaquinone 8), periplasmatic
   Menaquinone 8 [cytosol] ⇌ Menaquinone 8 [periplasm]

768. Menaquinone 8 diffusion extracellular to periplasm
   Menaquinone 8 [extracellular space] ⇌ Menaquinone 8 [periplasm]

769. Mn2+ diffusion extracellular to periplasm
   Mn2+ [extracellular space] ⇌ Mn2+ [periplasm]

770. manganese transport in via proton symport, periplasmatic
   proton [periplasm] + Mn2+ [periplasm] → proton [cytosol] + Mn2+ [cytosol]

771. D-Mannitol diffusion extracellular to periplasm
   D-Mannitol [extracellular space] ⇌ D-Mannitol [periplasm]

772. mannitol transport via PEP:Pyr PTS, periplasmatic
   D-Mannitol [periplasm] + Phosphoenolpyruvate [cytosol] → D-Mannitol 1-phosphate [cytosol] + Pyruvate [cytosol]

773. 3-(n-Morpholino)Propanesulfonic Acid diffusion extracellular to periplasm
   3-(n-Morpholino)Propanesulfonic Acid [extracellular space] ⇌ 3-(n-Morpholino)Propanesulfonic Acid [periplasm]

774. MOPS transport via ABC system, periplasmatic
   ATP [cytosol] + Water [cytosol] + 3-(n-Morpholino)Propanesulfonic Acid [periplasm] → ADP [cytosol] + proton [cytosol] + 3-(n-Morpholino)Propanesulfonic Acid [cytosol] + hydrogenphosphate [cytosol]

775. Menaquinone 7 secretion, periplasmatic
   Menaquinone 7 [cytosol] → Menaquinone 7 [periplasm]

776. Menaquinone 7 diffusion extracellular to periplasm
   Menaquinone 7 [extracellular space] ⇌ Menaquinone 7 [periplasm]

777. Morphine 3-Glucuronide diffusion extracellular to periplasm
   Morphine 3-Glucuronide [extracellular space] ⇌ Morphine 3-Glucuronide [periplasm]

778. Glucuronate transport in via proton symport Morphine 3-Glucuronide, periplasmatic
   proton [periplasm] + Morphine 3-Glucuronide [periplasm] → proton [cytosol] + Morphine 3-Glucuronide [cytosol]

779. Morphine 6-Glucuronide diffusion extracellular to periplasm
   Morphine 6-Glucuronide [extracellular space] ⇌ Morphine 6-Glucuronide [periplasm]

780. Glucuronate transport in via proton symport Morphine 6-Glucuronide, periplasmatic
   proton [periplasm] + Morphine 6-Glucuronide [periplasm] → proton [cytosol] + Morphine 6-Glucuronide [cytosol]

781. beta-glucuronidase reaction product export Morphine, periplasmatic
   Morphine [cytosol] → Morphine [periplasm]

782. Morphine diffusion extracellular to periplasm
   Morphine [extracellular space] ⇌ Morphine [periplasm]

783. methanesulfonate diffusion extracellular to periplasm
   methanesulfonate [extracellular space] ⇌ methanesulfonate [periplasm]

784. methanesulfonate transport via ABC system (periplasm), periplasmatic
   ATP [cytosol] + Water [cytosol] + methanesulfonate [periplasm] → ADP [cytosol] + proton [cytosol] + methanesulfonate [cytosol] + hydrogenphosphate [cytosol]

785. Transport of Thf, Extracellular , periplasmatic
   5-Methyltetrahydrofolate [cytosol] → 5-Methyltetrahydrofolate [periplasm]

786. Metronidazole Beta-D-Glucuronide diffusion extracellular to periplasm
   Metronidazole Beta-D-Glucuronide [extracellular space] ⇌ Metronidazole Beta-D-Glucuronide [periplasm]

787. Glucuronate transport in via proton symport Metronidazole Beta-D-Glucuronide, periplasmatic
   proton [periplasm] + Metronidazole Beta-D-Glucuronide [periplasm] → proton [cytosol] + Metronidazole Beta-D-Glucuronide [cytosol]

788. beta-glucuronidase reaction product export Metronidazole, periplasmatic
   Metronidazole [cytosol] → Metronidazole [periplasm]

789. Metronidazole diffusion extracellular to periplasm
   Metronidazole [extracellular space] ⇌ Metronidazole [periplasm]

790. Sodium diffusion extracellular to periplasm
   Sodium [extracellular space] ⇌ Sodium [periplasm]

791. Nicotinic acid transport by proton symport reversible, periplasmatic
   proton [cytosol] + Nicotinate [cytosol] ⇌ proton [periplasm] + Nicotinate [periplasm]

792. Nicotinate diffusion extracellular to periplasm
   Nicotinate [extracellular space] ⇌ Nicotinate [periplasm]

793. Sodium Proton Antiporter (H:Na Is 1:1), periplasmatic
   proton [periplasm] + Sodium [cytosol] ⇌ proton [cytosol] + Sodium [periplasm]

794. Nicotinamide transport by proton symport reversible, periplasmatic
   proton [cytosol] + Nicotinamide [cytosol] ⇌ proton [periplasm] + Nicotinamide [periplasm]

795. Nicotinamide diffusion extracellular to periplasm
   Nicotinamide [extracellular space] ⇌ Nicotinamide [periplasm]

796. Nitrosochloramphenicol diffusion extracellular to periplasm
   Nitrosochloramphenicol [extracellular space] ⇌ Nitrosochloramphenicol [periplasm]

797. Transport of Ammonium ion, periplasmatic
   Ammonium [periplasm] ⇌ Ammonium [cytosol]

798. Ammonium diffusion extracellular to periplasm
   Ammonium [extracellular space] ⇌ Ammonium [periplasm]

799. NMN diffusion extracellular to periplasm
   NMN [extracellular space] ⇌ NMN [periplasm]

800. NMN permease, periplasmatic
   NMN [periplasm] → NMN [cytosol]

801. Nitrite diffusion extracellular to periplasm
   Nitrite [extracellular space] ⇌ Nitrite [periplasm]

802. nitrite transport in via proton symport, irreversible, periplasmatic
   proton [periplasm] + Nitrite [periplasm] → proton [cytosol] + Nitrite [cytosol]

803. nitrate transport in via nitrite antiport, periplasmatic
   Nitrite [cytosol] + Nitrate [periplasm] → Nitrite [periplasm] + Nitrate [cytosol]

804. Nitrate diffusion extracellular to periplasm
   Nitrate [extracellular space] ⇌ Nitrate [periplasm]

805. nitrate transport via ABC system, periplasmatic, EC 3.6.3.26
   ATP [cytosol] + Water [cytosol] + Nitrate [periplasm] → ADP [cytosol] + proton [cytosol] + Nitrate [cytosol] + hydrogenphosphate [cytosol]

806. nitrate transport in via proton symport, periplasmatic
   proton [periplasm] + Nitrate [periplasm] → proton [cytosol] + Nitrate [cytosol]

807. Nisoldipine (M5) Glucuronide diffusion extracellular to periplasm
   Nisoldipine (M5) Glucuronide [extracellular space] ⇌ Nisoldipine (M5) Glucuronide [periplasm]

808. Glucuronate transport in via proton symport Nisoldipine (M5) Glucuronide, periplasmatic
   proton [periplasm] + Nisoldipine (M5) Glucuronide [periplasm] → proton [cytosol] + Nisoldipine (M5) Glucuronide [cytosol]

809. beta-glucuronidase reaction product export Nisoldipine (M5), periplasmatic
   Nisoldipine (M5) [cytosol] → Nisoldipine (M5) [periplasm]

810. Nisoldipine (M5) diffusion extracellular to periplasm
   Nisoldipine (M5) [extracellular space] ⇌ Nisoldipine (M5) [periplasm]

811. Norverapamil Glucuronide diffusion extracellular to periplasm
   Norverapamil Glucuronide [extracellular space] ⇌ Norverapamil Glucuronide [periplasm]

812. Glucuronate transport in via proton symport Norverapamil Glucuronide, periplasmatic
   proton [periplasm] + Norverapamil Glucuronide [periplasm] → proton [cytosol] + Norverapamil Glucuronide [cytosol]

813. Norverapamil diffusion extracellular to periplasm
   Norverapamil [extracellular space] ⇌ Norverapamil [periplasm]

814. Nitrazepam, Benzalin, Neozepam diffusion extracellular to periplasm
   Nitrazepam, Benzalin, Neozepam [extracellular space] ⇌ Nitrazepam, Benzalin, Neozepam [periplasm]

815. N-Hydroxylated Phenacetin Glucuronide diffusion extracellular to periplasm
   N-Hydroxylated Phenacetin Glucuronide [extracellular space] ⇌ N-Hydroxylated Phenacetin Glucuronide [periplasm]

816. Glucuronate transport in via proton symport N-Hydroxylated Phenacetin Glucuronide, periplasmatic
   N-Hydroxylated Phenacetin Glucuronide [periplasm] + proton [periplasm] → N-Hydroxylated Phenacetin Glucuronide [cytosol] + proton [cytosol]

817. beta-glucuronidase reaction product export N-Hydroxylated Phenacetin, periplasmatic
   N-Hydroxylated Phenacetin [cytosol] → N-Hydroxylated Phenacetin [periplasm]

818. N-Hydroxylated Phenacetin diffusion extracellular to periplasm
   N-Hydroxylated Phenacetin [extracellular space] ⇌ N-Hydroxylated Phenacetin [periplasm]

819. O2 transport in via diffusion, periplasmatic
   O2 [periplasm] → O2 [cytosol]

820. O2 diffusion extracellular to periplasm
   O2 [extracellular space] ⇌ O2 [periplasm]

821. octadecanoate (n-C18:0) diffusion extracellular to periplasm
   octadecanoate (n-C18:0) [extracellular space] ⇌ octadecanoate (n-C18:0) [periplasm]

822. Octadecanoate transport via proton symport, periplasmatic
   proton [periplasm] + octadecanoate (n-C18:0) [periplasm] → proton [cytosol] + octadecanoate (n-C18:0) [cytosol]

823. O-Desmethylepigalantamine Glucuronide diffusion extracellular to periplasm
   O-Desmethylepigalantamine Glucuronide [extracellular space] ⇌ O-Desmethylepigalantamine Glucuronide [periplasm]

824. Glucuronate transport in via proton symport O-Desmethylepigalantamine Glucuronide, periplasmatic
   proton [periplasm] + O-Desmethylepigalantamine Glucuronide [periplasm] → proton [cytosol] + O-Desmethylepigalantamine Glucuronide [cytosol]

825. beta-glucuronidase reaction product export O-Desmethylepigalantamine, periplasmatic
   O-Desmethylepigalantamine [cytosol] → O-Desmethylepigalantamine [periplasm]

826. O-Desmethylepigalantamine diffusion extracellular to periplasm
   O-Desmethylepigalantamine [extracellular space] ⇌ O-Desmethylepigalantamine [periplasm]

827. O-Desmethylgalantamine Glucuronide diffusion extracellular to periplasm
   O-Desmethylgalantamine Glucuronide [extracellular space] ⇌ O-Desmethylgalantamine Glucuronide [periplasm]

828. Glucuronate transport in via proton symport O-Desmethylgalantamine Glucuronide, periplasmatic
   proton [periplasm] + O-Desmethylgalantamine Glucuronide [periplasm] → proton [cytosol] + O-Desmethylgalantamine Glucuronide [cytosol]

829. beta-glucuronidase reaction product export O-Desmethylgalantamine, periplasmatic
   O-Desmethylgalantamine [cytosol] → O-Desmethylgalantamine [periplasm]

830. O-Desmethylgalantamine diffusion extracellular to periplasm
   O-Desmethylgalantamine [extracellular space] ⇌ O-Desmethylgalantamine [periplasm]

831. Etravarine Monohydroxylated Glucuronide (M7) diffusion extracellular to periplasm
   Etravarine Monohydroxylated Glucuronide (M7) [extracellular space] ⇌ Etravarine Monohydroxylated Glucuronide (M7) [periplasm]

832. Glucuronate transport in via proton symport Etravarine Monohydroxylated Glucuronide (M7), periplasmatic
   proton [periplasm] + Etravarine Monohydroxylated Glucuronide (M7) [periplasm] → proton [cytosol] + Etravarine Monohydroxylated Glucuronide (M7) [cytosol]

833. beta-glucuronidase reaction product export Etravarine Monohydroxylated (M1  M2  M3), periplasmatic
   Etravarine Monohydroxylated (M1, M2, M3) [cytosol] → Etravarine Monohydroxylated (M1, M2, M3) [periplasm]

834. Etravarine Monohydroxylated (M1, M2, M3) diffusion extracellular to periplasm
   Etravarine Monohydroxylated (M1, M2, M3) [extracellular space] ⇌ Etravarine Monohydroxylated (M1, M2, M3) [periplasm]

835. Phenobarbital O-Glucuronide diffusion extracellular to periplasm
   Phenobarbital O-Glucuronide [extracellular space] ⇌ Phenobarbital O-Glucuronide [periplasm]

836. Glucuronate transport in via proton symport Phenobarbital O-Glucuronide, periplasmatic
   proton [periplasm] + Phenobarbital O-Glucuronide [periplasm] → proton [cytosol] + Phenobarbital O-Glucuronide [cytosol]

837. beta-glucuronidase reaction product export P-Hydroxyphenobarbital, periplasmatic
   P-Hydroxyphenobarbital [cytosol] → P-Hydroxyphenobarbital [periplasm]

838. P-Hydroxyphenobarbital diffusion extracellular to periplasm
   P-Hydroxyphenobarbital [extracellular space] ⇌ P-Hydroxyphenobarbital [periplasm]

839. Oxalate secretion by diffusion, periplasmatic
   oxalate(2-) [cytosol] → oxalate(2-) [periplasm]

840. oxalate(2-) diffusion extracellular to periplasm
   oxalate(2-) [extracellular space] ⇌ oxalate(2-) [periplasm]

841. phenylacetate diffusion extracellular to periplasm
   phenylacetate [extracellular space] ⇌ phenylacetate [periplasm]

842. phenylacetate transport in via proton symporter, periplasmatic
   proton [periplasm] + phenylacetate [periplasm] ⇌ proton [cytosol] + phenylacetate [cytosol]

843. Lead diffusion extracellular to periplasm
   Lead [extracellular space] ⇌ Lead [periplasm]

844. Lead (Pb+2) ABC transporter, periplasmatic
   ATP [cytosol] + Water [cytosol] + Lead [cytosol] → ADP [cytosol] + proton [cytosol] + Lead [periplasm] + hydrogenphosphate [cytosol]

845. p-Cresol diffusion extracellular to periplasm
   p-Cresol [extracellular space] ⇌ p-Cresol [periplasm]

846. p-cresol transport via proton symport, periplasmatic
   proton [periplasm] + p-Cresol [periplasm] ⇌ proton [cytosol] + p-Cresol [cytosol]

847. Protoheme diffusion extracellular to periplasm
   Protoheme [extracellular space] ⇌ Protoheme [periplasm]

848. Heme transport via ABC system, periplasmatic
   ATP [cytosol] + Water [cytosol] + Protoheme [periplasm] → ADP [cytosol] + proton [cytosol] + Protoheme [cytosol] + hydrogenphosphate [cytosol]

849. L-phenylalanine diffusion extracellular to periplasm
   L-phenylalanine [extracellular space] ⇌ L-phenylalanine [periplasm]

850. L-phenylalanine transport via proton symport, periplasmatic
   proton [periplasm] + L-phenylalanine [periplasm] → proton [cytosol] + L-phenylalanine [cytosol]

851. Transport of L-Phenylalanine  via Diffusion, periplasmatic
   L-phenylalanine [periplasm] ⇌ L-phenylalanine [cytosol]

852. 3-(3-Hydroxyphenyl)Propionate Glucuronide diffusion extracellular to periplasm
   3-(3-Hydroxyphenyl)Propionate Glucuronide [extracellular space] ⇌ 3-(3-Hydroxyphenyl)Propionate Glucuronide [periplasm]

853. Glucuronate transport in via proton symport 3-(3-Hydroxyphenyl)Propionate Glucuronide, periplasmatic
   proton [periplasm] + 3-(3-Hydroxyphenyl)Propionate Glucuronide [periplasm] → proton [cytosol] + 3-(3-Hydroxyphenyl)Propionate Glucuronide [cytosol]

854. beta-glucuronidase reaction product export 3-(3-hydroxyphenyl)propionate, periplasmatic
   p-hydroxyphenylpropionic acid [cytosol] → p-hydroxyphenylpropionic acid [periplasm]

855. p-hydroxyphenylpropionic acid diffusion extracellular to periplasm
   p-hydroxyphenylpropionic acid [extracellular space] ⇌ p-hydroxyphenylpropionic acid [periplasm]

856. Phenacetin Glucuronide diffusion extracellular to periplasm
   Phenacetin Glucuronide [extracellular space] ⇌ Phenacetin Glucuronide [periplasm]

857. Glucuronate transport in via proton symport Phenacetin Glucuronide, periplasmatic
   proton [periplasm] + Phenacetin Glucuronide [periplasm] → proton [cytosol] + Phenacetin Glucuronide [cytosol]

858. Pimelate diffusion extracellular to periplasm
   Pimelate [extracellular space] ⇌ Pimelate [periplasm]

859. pimelate transport via diffusion, reversible, periplasmatic
   Pimelate [periplasm] ⇌ Pimelate [cytosol]

860. phosphate transport via ABC system, periplasmatic
   ATP [cytosol] + Water [cytosol] + hydrogenphosphate [periplasm] → ADP [cytosol] + proton [cytosol] + 2 hydrogenphosphate [cytosol]

861. PIt6b irreversible, periplasmatic
   proton [periplasm] + hydrogenphosphate [periplasm] → proton [cytosol] + hydrogenphosphate [cytosol]

862. PIt7ir, periplasmatic
   3 Sodium [periplasm] + hydrogenphosphate [periplasm] → 3 Sodium [cytosol] + hydrogenphosphate [cytosol]

863. hydrogenphosphate diffusion extracellular to periplasm
   hydrogenphosphate [extracellular space] ⇌ hydrogenphosphate [periplasm]

864. (R)-Pantothenate diffusion extracellular to periplasm
   (R)-Pantothenate [extracellular space] ⇌ (R)-Pantothenate [periplasm]

865. Pantothenate sodium symporter, periplasmatic
   Sodium [periplasm] + (R)-Pantothenate [periplasm] → Sodium [cytosol] + (R)-Pantothenate [cytosol]

866. Propionate transport via proton symport reversible, periplasmatic
   proton [cytosol] + Propionate [cytosol] ⇌ proton [periplasm] + Propionate [periplasm]

867. propionate diffusion extracellular to periplasm
   Propionate [extracellular space] ⇌ Propionate [periplasm]

868. Diphosphate exporter, periplasmatic
   Diphosphate [cytosol] → Diphosphate [periplasm]

869. Diphosphate diffusion extracellular to periplasm
   Diphosphate [extracellular space] ⇌ Diphosphate [periplasm]

870. Phenylpropanoate diffusion extracellular to periplasm
   Phenylpropanoate [extracellular space] ⇌ Phenylpropanoate [periplasm]

871. 3-phenylpropionate transport via proton symport, reversible, periplasmatic
   proton [periplasm] + Phenylpropanoate [periplasm] ⇌ proton [cytosol] + Phenylpropanoate [cytosol]

872. Probenecid Acyl Beta-D-Glucuronide diffusion extracellular to periplasm
   Probenecid Acyl Beta-D-Glucuronide [extracellular space] ⇌ Probenecid Acyl Beta-D-Glucuronide [periplasm]

873. Glucuronate transport in via proton symport Probenecid Acyl Beta-D-Glucuronide, periplasmatic
   proton [periplasm] + Probenecid Acyl Beta-D-Glucuronide [periplasm] → proton [cytosol] + Probenecid Acyl Beta-D-Glucuronide [cytosol]

874. beta-glucuronidase reaction product export Probenecid, periplasmatic
   Probenecid [cytosol] → Probenecid [periplasm]

875. Probenecid diffusion extracellular to periplasm
   Probenecid [extracellular space] ⇌ Probenecid [periplasm]

876. Prontosil Glucuronide diffusion extracellular to periplasm
   Prontosil Glucuronide [extracellular space] ⇌ Prontosil Glucuronide [periplasm]

877. Glucuronate transport in via proton symport Prontosil Glucuronide, periplasmatic
   proton [periplasm] + Prontosil Glucuronide [periplasm] → proton [cytosol] + Prontosil Glucuronide [cytosol]

878. beta-glucuronidase reaction product export Prontosil, periplasmatic
   Prontosil [cytosol] → Prontosil [periplasm]

879. Prontosil diffusion extracellular to periplasm
   Prontosil [extracellular space] ⇌ Prontosil [periplasm]

880. Propranolol Glucuronide diffusion extracellular to periplasm
   Propranolol Glucuronide [extracellular space] ⇌ Propranolol Glucuronide [periplasm]

881. Glucuronate transport in via proton symport Propranolol Glucuronide, periplasmatic
   proton [periplasm] + Propranolol Glucuronide [periplasm] → proton [cytosol] + Propranolol Glucuronide [cytosol]

882. beta-glucuronidase reaction product export Propranolol, periplasmatic
   Propranolol [cytosol] → Propranolol [periplasm]

883. Propranolol diffusion extracellular to periplasm
   Propranolol [extracellular space] ⇌ Propranolol [periplasm]

884. L-proline diffusion extracellular to periplasm
   L-proline [extracellular space] ⇌ L-proline [periplasm]

885. Transport of Proline via Pat4, periplasmatic
   L-proline [periplasm] ⇌ L-proline [cytosol]

886. L-proline transport via ABC system, periplasmatic
   ATP [cytosol] + Water [cytosol] + L-proline [periplasm] → ADP [cytosol] + proton [cytosol] + hydrogenphosphate [cytosol] + L-proline [cytosol]

887. L proline transport in via proton symport, periplasmatic
   proton [periplasm] + L-proline [periplasm] → proton [cytosol] + L-proline [cytosol]

888. Na+/Proline-L Symporter, periplasmatic
   Sodium [periplasm] + L-proline [periplasm] → Sodium [cytosol] + L-proline [cytosol]

889. Paroxetine Mii Glucuronide diffusion extracellular to periplasm
   Paroxetine Mii Glucuronide [extracellular space] ⇌ Paroxetine Mii Glucuronide [periplasm]

890. Glucuronate transport in via proton symport Paroxetine Mii Glucuronide, periplasmatic
   proton [periplasm] + Paroxetine Mii Glucuronide [periplasm] → proton [cytosol] + Paroxetine Mii Glucuronide [cytosol]

891. beta-glucuronidase reaction product export Paroxetine Mii, periplasmatic
   Paroxetine Mii [cytosol] → Paroxetine Mii [periplasm]

892. Paroxetine Mii diffusion extracellular to periplasm
   Paroxetine Mii [extracellular space] ⇌ Paroxetine Mii [periplasm]

893. Paroxetine Mi Glucuronide diffusion extracellular to periplasm
   Paroxetine Mi Glucuronide [extracellular space] ⇌ Paroxetine Mi Glucuronide [periplasm]

894. Glucuronate transport in via proton symport Paroxetine Mi Glucuronide, periplasmatic
   proton [periplasm] + Paroxetine Mi Glucuronide [periplasm] → proton [cytosol] + Paroxetine Mi Glucuronide [cytosol]

895. beta-glucuronidase reaction product export Paroxetine Mi, periplasmatic
   Paroxetine Mi [cytosol] → Paroxetine Mi [periplasm]

896. Paroxetine Mi diffusion extracellular to periplasm
   Paroxetine Mi [extracellular space] ⇌ Paroxetine Mi [periplasm]

897. pitavastatin-glucuronide diffusion extracellular to periplasm
   pitavastatin-glucuronide [extracellular space] ⇌ pitavastatin-glucuronide [periplasm]

898. Glucuronate transport in via proton symport pitavastatin-glucuronide, periplasmatic
   proton [periplasm] + pitavastatin-glucuronide [periplasm] → proton [cytosol] + pitavastatin-glucuronide [cytosol]

899. beta-glucuronidase reaction product export pitavastatin, periplasmatic
   pitavastatin [cytosol] → pitavastatin [periplasm]

900. pitavastatin diffusion extracellular to periplasm
   pitavastatin [extracellular space] ⇌ pitavastatin [periplasm]

901. pravastatin glucuronide diffusion extracellular to periplasm
   pravastatin glucuronide [extracellular space] ⇌ pravastatin glucuronide [periplasm]

902. Glucuronate transport in via proton symport pravastatin glucuronide, periplasmatic
   proton [periplasm] + pravastatin glucuronide [periplasm] → proton [cytosol] + pravastatin glucuronide [cytosol]

903. beta-glucuronidase reaction product export pravastatin, periplasmatic
   pravastatin [cytosol] → pravastatin [periplasm]

904. pravastatin diffusion extracellular to periplasm
   pravastatin [extracellular space] ⇌ pravastatin [periplasm]

905. Pyridoxamine diffusion extracellular to periplasm
   Pyridoxamine [extracellular space] ⇌ Pyridoxamine [periplasm]

906. Pyridoxamine transport via ECF transporter, periplasmatic
   ATP [cytosol] + Water [cytosol] + Pyridoxamine [periplasm] → ADP [cytosol] + proton [cytosol] + hydrogenphosphate [cytosol] + Pyridoxamine [cytosol]

907. Pyridoxine diffusion extracellular to periplasm
   Pyridoxine [extracellular space] ⇌ Pyridoxine [periplasm]

908. Pyridoxine transport via ECF transporter, periplasmatic
   ATP [cytosol] + Water [cytosol] + Pyridoxine [periplasm] → ADP [cytosol] + proton [cytosol] + hydrogenphosphate [cytosol] + Pyridoxine [cytosol]

909. Pyridoxal diffusion extracellular to periplasm
   Pyridoxal [extracellular space] ⇌ Pyridoxal [periplasm]

910. Pyridoxal transport via ECF transporter, periplasmatic
   ATP [cytosol] + Water [cytosol] + Pyridoxal [periplasm] → ADP [cytosol] + proton [cytosol] + hydrogenphosphate [cytosol] + Pyridoxal [cytosol]

911. Lactam N-Glucuronide Of R406 diffusion extracellular to periplasm
   Lactam N-Glucuronide Of R406 [extracellular space] ⇌ Lactam N-Glucuronide Of R406 [periplasm]

912. Glucuronate transport in via proton symport Lactam N-Glucuronide Of R406, periplasmatic
   proton [periplasm] + Lactam N-Glucuronide Of R406 [periplasm] → proton [cytosol] + Lactam N-Glucuronide Of R406 [cytosol]

913. beta-glucuronidase reaction product export R406, periplasmatic
   R406 [cytosol] → R406 [periplasm]

914. R406 diffusion extracellular to periplasm
   R406 [extracellular space] ⇌ R406 [periplasm]

915. Glucuronide R529 diffusion extracellular to periplasm
   Glucuronide R529 [extracellular space] ⇌ Glucuronide R529 [periplasm]

916. Glucuronate transport in via proton symport Glucuronide R529, periplasmatic
   proton [periplasm] + Glucuronide R529 [periplasm] → proton [cytosol] + Glucuronide R529 [cytosol]

917. beta-glucuronidase reaction product export R529, periplasmatic
   R529 [cytosol] → R529 [periplasm]

918. R529 diffusion extracellular to periplasm
   R529 [extracellular space] ⇌ R529 [periplasm]

919. R788 (Fostamatinib) diffusion extracellular to periplasm
   R788 (Fostamatinib) [extracellular space] ⇌ R788 (Fostamatinib) [periplasm]

920. regorafenib-N-?î?Ö-glucuronide diffusion extracellular to periplasm
   regorafenib-N-ß-glucuronide [extracellular space] ⇌ regorafenib-N-ß-glucuronide [periplasm]

921. Glucuronate transport in via proton symport regorafenib-glucuronide, periplasmatic
   proton [periplasm] + regorafenib-N-ß-glucuronide [periplasm] → proton [cytosol] + regorafenib-N-ß-glucuronide [cytosol]

922. beta-glucuronidase reaction product export regorafenib, periplasmatic
   Regorafenib [cytosol] → Regorafenib [periplasm]

923. Regorafenib diffusion extracellular to periplasm
   Regorafenib [extracellular space] ⇌ Regorafenib [periplasm]

924. Repaglinide Acyl-Beta-D-Glucuronide diffusion extracellular to periplasm
   Repaglinide Acyl-Beta-D-Glucuronide [extracellular space] ⇌ Repaglinide Acyl-Beta-D-Glucuronide [periplasm]

925. Glucuronate transport in via proton symport Repaglinide Acyl-Beta-D-Glucuronide, periplasmatic
   proton [periplasm] + Repaglinide Acyl-Beta-D-Glucuronide [periplasm] → proton [cytosol] + Repaglinide Acyl-Beta-D-Glucuronide [cytosol]

926. beta-glucuronidase reaction product export Repaglinide, periplasmatic
   Repaglinide [cytosol] → Repaglinide [periplasm]

927. Repaglinide diffusion extracellular to periplasm
   Repaglinide [extracellular space] ⇌ Repaglinide [periplasm]

928. Riboflavin diffusion extracellular to periplasm
   Riboflavin [extracellular space] ⇌ Riboflavin [periplasm]

929. riboflavin transport in via proton symport reversible, periplasmatic
   proton [periplasm] + Riboflavin [periplasm] ⇌ proton [cytosol] + Riboflavin [cytosol]

930. D-ribose diffusion extracellular to periplasm
   D-ribose [extracellular space] ⇌ D-ribose [periplasm]

931. D-ribose transport via ABC system, periplasmatic, EC 3.6.3.17
   ATP [cytosol] + Water [cytosol] + D-ribose [periplasm] → ADP [cytosol] + proton [cytosol] + hydrogenphosphate [cytosol] + D-ribose [cytosol]

Subsystem: Transport, periplasmatic